Cardiolipin Biosynthesis CL(a-13:0/a-17:0/i-17:0/i-19:0)[rac] (SMP0366418)

Organism: Homo sapiens
Category: Metabolite Pathway / Metabolic

Description
Cardiolipin (CL) is an important component of the inner mitochondrial membrane where it constitutes about 20% of the total lipid composition. It is essential for the optimal function of numerous enzymes that are involved in mitochondrial energy metabolism (Wikipedia). Cardiolipin biosynthesis occurs mainly in the mitochondria, but there also exists an alternative synthesis route for CDP-diacylglycerol that takes place in the endoplasmic reticulum. This second route may supplement this pathway. All membrane-localized enzymes are coloured dark green in the image. First, dihydroxyacetone phosphate (or glycerone phosphate) from glycolysis is used by the cytosolic enzyme glycerol-3-phosphate dehydrogenase [NAD(+)] to synthesize sn-glycerol 3-phosphate. Second, the mitochondrial outer membrane enzyme glycerol-3-phosphate acyltransferase esterifies an acyl-group to the sn-1 position of sn-glycerol 3-phosphate to form 1-acyl-sn-glycerol 3-phosphate (lysophosphatidic acid or LPA). Third, the enzyme 1-acyl-sn-glycerol-3-phosphate acyltransferase converts LPA into phosphatidic acid (PA or 1,2-diacyl-sn-glycerol 3-phosphate) by esterifying an acyl-group to the sn-2 position of the glycerol backbone. PA is then transferred to the inner mitochondrial membrane to continue cardiolipin synthesis. Fourth, magnesium-dependent phosphatidate cytidylyltransferase catalyzes the conversion of PA into CDP-diacylglycerol. Fifth, CDP-diacylglycerol--glycerol-3-phosphate 3-phosphatidyltransferase synthesizes phosphatidylglycerophosphate (PGP). Sixth, phosphatidylglycerophosphatase and protein-tyrosine phosphatase dephosphorylates PGP to form phosphatidylglycerol (PG). Last, cardiolipin synthase catalyzes the synthesis of cardiolipin by transferring a phosphatidyl group from a second CDP-diacylglycerol to PG. It requires a divalent metal cation cofactor.

Proteins
Glycerol-3-phosphate dehydrogenase [NAD(+)], cytoplasmic (GPD1, P21695); 1-Acyl-sn-glycerol-3-phosphate acyltransferase epsilon (AGPAT5, Q9NUQ2); Phosphatidate cytidylyltransferase 2 (CDS2, O95674); CDP-diacylglycerol--glycerol-3-phosphate 3-phosphatidyltransferase, mitochondrial (PGS1, Q32NB8); Phosphatidylglycerophosphatase and protein-tyrosine phosphatase 1 (PTPMT1, Q8WUK0); Cardiolipin synthase (CRLS1, Q9UJA2); Glycerol-3-phosphate acyltransferase

Genes in the diagram
GPAM

Metabolites
Anteisoheptadecanoyl-CoA; Anteisotridecanoyl-CoA; CDP-DG(a-13:0/a-17:0); CDP-DG(i-17:0/i-19:0); Coenzyme A; Cytidine monophosphate; Cytidine triphosphate; Dihydroxyacetone phosphate; Glycerol 3-phosphate; Hydrogen Ion; LysoPA(a-13:0/0:0); NAD; NADH; PA(a-13:0/a-17:0); PG(16:0/16:0); PGP(a-13:0/a-17:0); Phosphate; Pyrophosphate; Water

Reactions among these elements
1. Dihydroxyacetone phosphate + NADH => Glycerol 3-phosphate + NAD; catalysed by Glycerol-3-phosphate dehydrogenase [NAD(+)], cytoplasmic (GPD1)
2. Anteisotridecanoyl-CoA + Glycerol 3-phosphate => Coenzyme A + LysoPA(a-13:0/0:0); catalysed by Glycerol-3-phosphate acyltransferase (GPAM)
3. LysoPA(a-13:0/0:0) + Anteisoheptadecanoyl-CoA => PA(a-13:0/a-17:0) + Coenzyme A; catalysed by 1-Acyl-sn-glycerol-3-phosphate acyltransferase epsilon (AGPAT5)
4. Cytidine triphosphate + PA(a-13:0/a-17:0) => Pyrophosphate + CDP-DG(a-13:0/a-17:0); catalysed by Phosphatidate cytidylyltransferase 2 (CDS2)
5. CDP-DG(a-13:0/a-17:0) + Glycerol 3-phosphate => PGP(a-13:0/a-17:0) + Cytidine monophosphate; catalysed by CDP-diacylglycerol--glycerol-3-phosphate 3-phosphatidyltransferase, mitochondrial (PGS1)

References
PMID 16678169, PMID 21173190, PMID 22409430, PMID 16460752, PMID 24549054, PMID 7772607, PMID 14702039, PMID 17974005